Glycolysis / Gluconeogenesis in an organism or community that the file does not name
Subsystem of F3R11 (sirno/niche_expansion_data), a genome-scale metabolic model of an organism or community that the file does not name. It holds 15 reactions and 18 genes.
The model file names no subsystems; reactions are grouped by the subsystem or pathway that their identifiers have in BiGG, VMH, KEGG or MetaCyc, so a group may be only a fragment of its pathway.

- Ethanol + NADP+ <-> Acetaldehyde + H+ + NADPH in the cytosol. Alcohol dehydrogenase (ethanol, NADP) (EC 1.1.1.1, 1.1.1.184, 1.1.1.2), encoded by SEED_fig_6666666_289137_peg_110.
- NAD+ + Dihydrolipolprotein -> H+ + NADH + Lipoylprotein in the cytosol. Glycine-cleavage complex (EC 1.8.1.4), encoded by SEED_fig_6666666_289137_peg_2657.
- ATP + D-Glucose -> ADP + D-Glucose 6-phosphate + H+ in the cytosol. Hexokinase (D-glucose:ATP) (EC 2.7.1.2), encoded by SEED_fig_6666666_289137_peg_225.
- D-Glucose 6-phosphate <-> D-Fructose 6-phosphate in the cytosol. Glucose-6-phosphate isomerase (EC 5.3.1.9), encoded by SEED_fig_6666666_289137_peg_2161.
- ATP + D-Fructose 6-phosphate -> ADP + D-Fructose 1,6-bisphosphate + H+ in the cytosol. Phosphofructokinase (EC 2.7.1.11), encoded by SEED_fig_6666666_289137_peg_3111.
- D-Fructose 1,6-bisphosphate <-> Dihydroxyacetone phosphate + Glyceraldehyde 3-phosphate in the cytosol. Fructose-bisphosphate aldolase (EC 4.1.2.13), encoded by SEED_fig_6666666_289137_peg_1333.
- Dihydroxyacetone phosphate <-> Glyceraldehyde 3-phosphate in the cytosol. Triose-phosphate isomerase (EC 5.3.1.1), encoded by SEED_fig_6666666_289137_peg_1613.
- Glyceraldehyde 3-phosphate + NAD+ + Phosphate <-> 3-Phospho-D-glyceroyl phosphate + H+ + NADH in the cytosol. Glyceraldehyde-3-phosphate dehydrogenase (EC 1.2.1.59), encoded by SEED_fig_6666666_289137_peg_1890 or SEED_fig_6666666_289137_peg_335.
- 3-Phospho-D-glyceroyl phosphate + H+ + NADPH -> Glyceraldehyde 3-phosphate + NADP+ + Phosphate in the cytosol. Glyceraldehyde-3-phosphate dehydrogenase (NAD(P)+) (phosphorylating) (EC 1.2.1.59), encoded by SEED_fig_6666666_289137_peg_1890.
- 3-Phospho-D-glycerate + ATP <-> 3-Phospho-D-glyceroyl phosphate + ADP in the cytosol. Phosphoglycerate kinase (EC 2.7.2.3), encoded by SEED_fig_6666666_289137_peg_1334.
- D-Glycerate 2-phosphate <-> 3-Phospho-D-glycerate in the cytosol. Phosphoglycerate mutase (EC 5.4.2.12), encoded by SEED_fig_6666666_289137_peg_1471 or SEED_fig_6666666_289137_peg_2391.
- CoA + NAD+ + Pyruvate -> Acetyl-CoA + CO2 + NADH in the cytosol. Pyruvate dehydrogenase (EC 2.3.1.12), encoded by SEED_fig_6666666_289137_peg_1588 or (SEED_fig_6666666_289137_peg_1155 and SEED_fig_6666666_289137_peg_2657) or (SEED_fig_6666666_289137_peg_1588 and SEED_fig_6666666_289137_peg_1589).
- CoA + Pyruvate + 2 Oxidized ferredoxin -> Acetyl-CoA + CO2 + H+ + 2 Reduced ferredoxin in the cytosol. Pyruvate-ferredoxin oxidoreductase (EC 1.2.7.1, 1.2.7.11), no gene assigned.
- ATP + H2O + Pyruvate -> AMP + 2 H+ + Phosphoenolpyruvate + Phosphate in the cytosol. Phosphoenolpyruvate synthase (EC 2.7.9.2), encoded by SEED_fig_6666666_289137_peg_285.
- ADP + H+ + Phosphoenolpyruvate -> ATP + Pyruvate in the cytosol. Pyruvate kinase (EC 2.7.1.40), encoded by SEED_fig_6666666_289137_peg_227 or SEED_fig_6666666_289137_peg_266.